Model Exported from COBRA Toolbox (emilpaulitz/PCM): ABA precursors
Organism: an organism or community that the file does not name
10 reactions and 3 genes.

reaction | equation | compartment | EC | gene rule | PMID
R06948: violaxanthin-neoxanthin isomerase (epoxide-opening) | Violaxanthin + 0.44804 prot_standard -> neoxanthin | chloroplast | 5.3.99.9 | - | -
R06948_REV: violaxanthin-neoxanthin isomerase (epoxide-opening) (reversible) | neoxanthin + 0.44804 prot_standard -> Violaxanthin | chloroplast | 5.3.99.9 | - | -
R06949_EXP_1: rxn04758 | neoxanthin + 7.73132 prot_G00969 -> 9'-cis-Neoxanthin | chloroplast | 1.14.15.24 | ATBur_0_4G32810 | -
R06949_REV_EXP_1: R06949 (reversible) | 9'-cis-Neoxanthin + 7.73132 prot_G00969 -> neoxanthin | chloroplast | 1.14.15.24 | ATBur_0_4G32810 | -
R06949_EXP_2: rxn04758 | neoxanthin + 0.413343 prot_G01383 -> 9'-cis-Neoxanthin | chloroplast | 1.14.15.24 | ATBur_0_5G51450 | -
R06949_REV_EXP_2: R06949 (reversible) | 9'-cis-Neoxanthin + 0.413343 prot_G01383 -> neoxanthin | chloroplast | 1.14.15.24 | ATBur_0_5G51450 | -
R06952: 9'-cis-Neoxanthin:9-cis-epoxycarotenoid dioxygenase | O2, oxygen + 9'-cis-Neoxanthin + 0.677091 prot_G00753 -> Xanthoxin + C25-Allenic-apo-aldehyde | chloroplast | 1.13.11.51 | ATBur_0_3G23570 | -
R06952_REV: 9'-cis-Neoxanthin:9-cis-epoxycarotenoid dioxygenase (reversible) | Xanthoxin + C25-Allenic-apo-aldehyde + 0.447589 prot_G00753 -> O2, oxygen + 9'-cis-Neoxanthin | chloroplast | 1.13.11.51 | ATBur_0_3G23570 | -
Tr_xanth: Xanthoxin transporter, precursor for ABA production | Xanthoxin [chloroplast] -> Xanthoxin [cytosol] | several | - | - | -
Boundary reactions, chloroplast, leaves the system: C25-Allenic-apo-aldehyde.